AGORA2 Salmonella enterica subsp arizonae serovar 62 z4 z23: genome-scale metabolic model of Salmonella enterica subsp arizonae serovar 62 z4 z23 (version 2.01)
AGORA2 reconstructs the metabolism of human-associated microbes: drafts from KBase/ModelSEED refined with the DEMETER pipeline (Heinken et al. 2023, PMID 36658342).

The model has 1894 reactions, 1537 metabolites and 913 genes. Metabolites by compartment: cytosol 1145, extracellular space 196, periplasm 196.

Subsystems (reactions, genes):
- Transport, periplasmatic: 422, 0
- Exchange/demand reaction: 215, 101
- Glycerophospholipid metabolism: 190, 28
- Fatty acid synthesis: 126, 8
- Nucleotide interconversion: 75, 44
- Glycolysis/gluconeogenesis: 37, 41
- Vitamin B12 metabolism: 36, 31
- Cell wall biosynthesis: 35, 22
- Valine, leucine, and isoleucine metabolism: 32, 31
- Arginine and proline metabolism: 31, 26
- Reactions with no subsystem: 31, 21
- Lipopolysaccharide biosynthesis: 30, 22
- Pentose phosphate pathway: 26, 25
- Ubiquinone and other terpenoid-quinone biosynthesis: 24, 17
- Pyruvate metabolism: 24, 32
- Folate metabolism: 24, 20
- Pyrimidine synthesis: 23, 16
- Citric acid cycle: 22, 35
- Methionine and cysteine metabolism: 20, 25
- Starch and sucrose metabolism: 19, 14
- Glycine, serine, alanine, and threonine metabolism: 19, 28
- Fructose and mannose metabolism: 19, 16
- Peptide metabolism: 18, 7
- NAD metabolism: 18, 19
- Histidine metabolism: 18, 14
- Biotin metabolism: 17, 9
- Lysine metabolism: 15, 13
- Aminosugar metabolism: 15, 16
- Terpenoid backbone biosynthesis: 15, 9
- Tyrosine metabolism: 14, 15
- Glutamate metabolism: 14, 15
- Vitamin B6 metabolism: 14, 15
- Pentose and glucuronate interconversions: 13, 13
- Purine synthesis: 13, 13
- Propanoate metabolism: 12, 17
- CoA synthesis: 12, 10
- Thiamine metabolism: 12, 14
- Vitamin B2 metabolism: 12, 13
- Pyrimidine catabolism: 12, 9
- Phenylalanine metabolism: 11, 18
- Purine catabolism: 10, 11
- Fatty acid oxidation: 10, 8
- Alanine and aspartate metabolism: 10, 15
- Tryptophan metabolism: 9, 12
- Drug metabolism: 9, 1
- Heme synthesis: 9, 8
- Glutathione metabolism: 8, 12
- Glyoxylate and dicarboxylate metabolism: 8, 14
- Butanoate metabolism: 7, 8
- Urea cycle: 7, 10
- Galactose metabolism: 7, 6
- Ascorbate and aldarate metabolism: 6, 4
- Sulfur metabolism: 6, 8
- Others: 5, 7
- Unassigned: 5, 4
- Beta-alanine metabolism: 4, 3
- Nucleotide salvage pathway: 4, 4
- Cholesterol metabolism: 4, 3
- Tetrahydrobiopterin metabolism: 3, 2
- Plant polysaccharide degradation: 3, 1
- Inositol phosphate metabolism: 3, 1
- ROS detoxification: 3, 6
- Aminobenzoate degradation: 2, 2
- Biosynthesis of siderophore group nonribosomal peptides: 2, 2
- Nucleotide sugar metabolism: 2, 2
- tRNA Charging: 2, 2
- Nitrogen metabolism: 2, 1
- Carbon fixation pathways in prokaryotes: 1, 2
- Transport, extracellular: 1, 0
- C5-branched dibasic acid metabolism: 1, 0
- Heparan sulfate degradation: 1, 1
- Miscellaneous: 1, 2
- Squalene and cholesterol synthesis: 1, 1
- Oxidative phosphorylation: 1, 1
- Lipoate metabolism: 1, 2
- Selenoamino acid metabolism: 1, 1